SRR9205746.asm1 (Gibbons-Lab/2021_microbiome_course_data): Glycine, serine and threonine metabolism
Organism: an organism or community that the file does not name
7 reactions and 10 genes.
The model file names no subsystems; reactions are grouped by the subsystem or pathway that their identifiers have in BiGG, VMH, KEGG or MetaCyc, so a group may be only a fragment of its pathway.

reaction | equation | compartment | EC | gene rule | PMID
CHOLD3 | Choline + NADP+ -> Betaine aldehyde + H+ + NADPH | cytosol | - | k141_93_3 | -
Betaine-aldehyde dehydrogenase | Betaine aldehyde + H2O + NAD+ -> Glycine betaine + 2 H+ + NADH | cytosol | 1.2.1.8 | - | -
Glycine-cleavage complex | Glycine + H+ + Lipoylprotein S2X -> S Aminomethyldihydrolipoylprotein CH6NS2X + CO2 | cytosol | 1.4.4.2 | k141_223_142 or (k141_223_142 and k141_90_133) or (k141_160_29 and k141_216_66 and k141_223_142) | -
2-Oxobutanoate dehydrogenase, cytosolic | 2-Oxobutanoate + CoA + NAD+ -> CO2 + NADH + Propanoyl-CoA | cytosol | - | (k141_102_5 and k141_216_68) or (k141_185_33 and k141_216_68) | -
SERDA | L-Serine -> 2-aminoprop-2-enoate + H2O + H+ | cytosol | - | k141_184_11 | -
APDH | 2-aminoprop-2-enoate + H2O + H+ -> Ammonium + Pyruvate | cytosol | - | - | -
Serine racemase | L-Serine <-> D-Serine | cytosol | 5.1.1.10, 5.1.1.18 | k141_156_58 | -